Vitamin B2 metabolism in Lactobacillus salivarius salivarius UCC118
Subsystem of AGORA 1.03 Lactobacillus salivarius salivarius UCC118, a genome-scale metabolic model of Lactobacillus salivarius salivarius UCC118. It holds 6 reactions and 7 genes.

1. Ferroxidase (FERO), EC 1.16.3.1
   4 Fe2+ + 4 H+ + O2 => 4 Fe3+ + 2 H2O  (cytosol)
   Genes: 362948.14.peg.1899

2. GTP diphosphokinase (GTPDPK), EC 2.7.6.5
   ATP + GTP => AMP + Guanosine 3-diphosphate 5-triphosphate + H+  (cytosol)
   Genes: 362948.14.peg.1380 or 362948.14.peg.896

3. Riboflavin Kinase (RBFK), EC 2.7.1.26
   ATP + Riboflavin => ADP + FMN + H+  (cytosol)
   Genes: 362948.14.peg.654

4. FMN Adenylyltransferase (FMNAT), EC 2.7.7.2
   ATP + FMN + H+ => FAD + Diphosphate  (cytosol)
   Genes: 362948.14.peg.654

5. FMN reductase (FMNRx), EC 1.5.1.-, 1.5.1.36, 1.5.1.39
   FMN + H+ + NADH => Reduced FMN + NAD+  (cytosol)
   Genes: 362948.14.peg.1587

6. FMN reductase (FMNRx2), EC 1.5.1.-, 1.5.1.38, 1.5.1.39
   FMN + H+ + NADPH => Reduced FMN + NADP+  (cytosol)
   Genes: 362948.14.peg.1454 or 362948.14.peg.1587 or 362948.14.peg.1815

Genes: 362948.14.peg.1899, 362948.14.peg.654, 362948.14.peg.1587, 362948.14.peg.1454, 362948.14.peg.1815, 362948.14.peg.1380, 362948.14.peg.896